fatty acid biosynthesis initiation I in an organism or community that the file does not name
Subsystem of iMb5G_B1 (SBRG/bigg_models_data), a genome-scale metabolic model of an organism or community that the file does not name. It holds 4 reactions and 5 genes.

- ATP + acetyl-CoA + bicarbonate → H+ + phosphate + ADP + malonyl-CoA in the cytoplasm. acetyl-coa carboxylase (EC 6.4.1.2), encoded by (METBU_RS0102130) or (METBU_RS0102635) or (METBU_RS0119405).
- malonyl-CoA + a holo-[acyl-carrier protein] → H+ + CoA + a malonyl-[acp] in the cytoplasm. malonyl-coa-acp transacylase (EC 2.3.1.39), encoded by METBU_RS0104930.
- H+ + acetyl-CoA + a malonyl-[acp] → CO2 + CoA + an acetoacetyl-[acp] in the cytoplasm. 3-oxoacyl-coa synthase (EC 2.3.1.180), encoded by METBU_RS0104925.
- H+ + a malonyl-[acp] + malonyl-CoA methyl ester → CO2 + CoA + a 3-oxo-glutaryl-[acp] methyl ester in the cytoplasm. 3-oxoacyl-acp synthase (EC 2.3.1.180), encoded by METBU_RS0104925.

Genes: METBU_RS0104925, METBU_RS0102130, METBU_RS0102635, METBU_RS0119405, METBU_RS0104930